AGORA2 Streptococcus pneumoniae GA05245: Lysine metabolism
Organism: Streptococcus pneumoniae GA05245
8 reactions and 8 genes.

1. 4-hydroxy-tetrahydrodipicolinate synthase (4HTHDS)
   L-Aspartate 4-semialdehyde + Pyruvate <-> 4-hydroxy-tetrahydrodipicolinate + H2O + H+  (cytosol)
   Genes: 760748.3.1781.peg or 760748.3.968.peg

2. 4-hydroxy-tetrahydrodipicolinate reductase (4HTHDR)
   4-hydroxy-tetrahydrodipicolinate + H+ + NADH <-> H2O + NAD+ + 2,3,4,5-Tetrahydrodipicolinate  (cytosol)
   Genes: 760748.3.1512.peg

3. L,L-diaminopimelate aminotransferase (irreversible) (26DAPLLATi)
   L-glutamate + H2O + H+ + 2,3,4,5-Tetrahydrodipicolinate -> LL-2,6-Diaminoheptanedioate + 2-Oxoglutarate  (cytosol)
   Genes: 760748.3.2073.peg

4. Acetyl-L,L-diaminopimelate aminotransferase (ACEDIPIT), EC 2.6.1.-
   2-Oxoglutarate + N6-Acetyl-LL-2,6-diaminoheptanedioate <-> N Acetyl L 2 amino 6 oxopimelate + L-glutamate  (cytosol)
   Genes: 760748.3.2072.peg
   MetaNetX MNXR36038

5. 2,3,4,5-Tetrahydrodipicolinate conversion to L-2-Amino-6-oxopimelate (spontaneous) (L2A6OD2s)
   H2O + H+ + 2,3,4,5-Tetrahydrodipicolinate -> L-2-Amino-6-oxopimelate  (cytosol)

6. N-acetyl-L,L-diaminopimelate deacetylase irreversible (DAPDAi)
   H2O + N6-Acetyl-LL-2,6-diaminoheptanedioate -> LL-2,6-Diaminoheptanedioate + Acetate  (cytosol)
   Genes: CN83_RS0110645

7. diaminopimelate decarboxylase (DAPDC), EC 4.1.1.20
   meso-2,6-Diaminoheptanedioate + H+ -> CO2 + L-lysine  (cytosol)
   Genes: CN83_RS0109890
   MetaNetX MNXR1430

8. lysine decarboxylase (LYSDC), EC 4.1.1.18
   H+ + L-lysine -> 1,5-Diaminopentane + CO2  (cytosol)
   Genes: CN83_RS0104440
   MetaNetX MNXR3346

Genes: 760748.3.2073.peg, 760748.3.1512.peg, 760748.3.1781.peg, 760748.3.968.peg, 760748.3.2072.peg, CN83_RS0110645, CN83_RS0109890, CN83_RS0104440